Pathway: Sulfur relay system - Acidithiobacillus sp. M4-SHS-6
KEGG pathway acms04122
Organism: Acidithiobacillus sp. M4-SHS-6 (Prokaryotes > Bacteria > other Pseudomonadota > Acidithiobacillus)
Genes are placed on KEGG's reference pathway by orthology. The organism may not use every step.
Only part of this genome's gene assignments is listed here.
Class: Genetic Information Processing > Folding, sorting and degradation

Genes:
* thiS (ACJU26_11105): sulfur carrier protein [K03154]
* moaC (ACJU26_12375): cyclic pyranopterin monophosphate synthase [K03637; EC 4.6.1.17]
* moaB (ACJU26_00135): molybdopterin adenylyltransferase [K03638; EC 2.7.7.75]
* moaA (ACJU26_12350): GTP 3',8-cyclase [K03639; EC 4.1.99.22]
